MegaModel for ASV00012 from 7 GCFs (ModelSEED/ProjectNotebooks): Arginine and proline metabolism
Organism: an organism or community that the file does not name
18 reactions and 28 genes.
The model file names no subsystems; reactions are grouped by the subsystem or pathway that their identifiers have in BiGG, VMH, KEGG or MetaCyc, so a group may be only a fragment of its pathway.

reaction | equation | compartment | EC | gene rule | PMID
Aminobutyraldehyde Dehydrogenase | 4-Aminobutanal + H2O + NAD+ -> 4-Aminobutanoate + 2 H+ + NADH | cytosol | 1.2.1.-, 1.2.1.19, 1.2.1.3 | HMPREF0981_RS18865 | -
acetylornithine transaminase | N(2)-acetyl-L-ornithine + 2-Oxoglutarate <-> 2-acetamido-5-oxopentanoate + L-glutamate | cytosol | 2.6.1.11 | HMPREF0981_RS06945 | -
N-acetyl-g-glutamyl-phosphate reductase | 2-acetamido-5-oxopentanoate + NADP+ + phosphate <-> N-acetyl-L-gamma-glutamyl phosphate(3-) + H+ + NADPH | cytosol | 1.2.1.38 | HMPREF0981_RS06930 | -
N-acetylglutamate synthase | Acetyl-CoA + L-glutamate -> N-acetyl-L-glutamate(2-) + CoA + H+ | cytosol | 2.3.1.1 | HMPREF0981_RS06935 | -
acetylglutamate kinase | N-acetyl-L-glutamate(2-) + ATP -> N-acetyl-L-gamma-glutamyl phosphate(3-) + ADP | cytosol | 2.7.2.8 | HMPREF0981_RS06940 | -
glutamate 5-kinase | ATP + L-glutamate -> ADP + L-Glutamate 5-phosphate | cytosol | 2.7.2.11 | HMPREF0981_RS11530 | -
Glutamate-5-semialdehyde dehydrogenase, reversible | L-Glutamate 5-phosphate + H+ + NADPH <-> L-Glutamate 5-semialdehyde + NADP+ + phosphate | cytosol | 1.2.1.41 | HMPREF0981_RS11535 | -
L-Glutamate 5-Semialdehyde Dehydratase (Spontaneous) | L-Glutamate 5-semialdehyde -> 1-Pyrroline-5-carboxylate + H2O + H+ | cytosol | - | - | -
L-ProlineNADP+ 5-oxidoreductase | NADP+ + L-proline <-> 1-Pyrroline-5-carboxylate + 2 H+ + NADPH | cytosol | 1.5.1.2 | HMPREF0981_RS18085 or HMPREF0981_RS11490 | -
Carbamoyl-Phosphate Synthase (Glutamine-Hydrolysing) | 2 ATP + L-glutamine + H2O + Bicarbonate -> 2 ADP + Carbamoyl phosphate + L-glutamate + 2 H+ + phosphate | cytosol | 6.3.5.5 | (HMPREF0981_RS09615 or HMPREF0981_RS09585) and (HMPREF0981_RS09590 or HMPREF0981_RS09620) | -
ornithine carbamoyltransferase | Ornithine + Carbamoyl phosphate <-> L-citrulline + H+ + phosphate | cytosol | 2.1.3.3 | HMPREF0981_RS06950 | -
Argininosuccinate Synthase | L-citrulline + L-aspartate + ATP -> AMP + N(omega)-(L-Arginino)succinate + H+ + Diphosphate | cytosol | 6.3.4.5 | HMPREF0981_RS06920 | -
Argininosuccinate Lyase | N(omega)-(L-Arginino)succinate <-> L-arginine + Fumarate | cytosol | 4.3.2.1 | HMPREF0981_RS06925 | -
L-Erythro-4-Hydroxyglutamate:2-Oxoglutarate Aminotransferase | erythro-4-hydroxy-L-glutamate(1-) + 2-Oxoglutarate -> 4-hydroxy-2-oxoglutarate(2-) + L-glutamate | cytosol | 2.6.1.1 | HMPREF0981_RS14855 or HMPREF0981_RS12920 or HMPREF0981_RS10440 or HMPREF0981_RS09220 or HMPREF0981_RS14390 or HMPREF0981_RS20255 | -
methylthioadenosine nucleosidase | 5-Methylthioadenosine + H2O -> 5-Methylthio-D-ribose + Adenine | cytosol | 3.2.2.16 | (HMPREF0981_RS14415 or HMPREF0981_RS08755 or HMPREF0981_RS17715) and (HMPREF0981_RS14415 or HMPREF0981_RS08755 or HMPREF0981_RS17715) | -
5-methylthioribose kinase | 5-Methylthio-D-ribose + ATP -> 5-Methylthio-5-deoxy-D-ribose 1-phosphate + ADP + H+ | cytosol | 2.7.1.100 | HMPREF0981_RS03565 | -
5-Methylthioribose-1-Phosphate Isomerase | 5-Methylthio-5-deoxy-D-ribose 1-phosphate <-> 5-Methylthio-5-deoxy-D-ribulose 1-phosphate | cytosol | 5.3.1.23 | HMPREF0981_RS14715 or HMPREF0981_RS03570 | -
L-ProlineNAD+ 5-Oxidoreductase | NAD+ + L-proline -> 1-Pyrroline-5-carboxylate + 2 H+ + NADH | cytosol | 1.5.1.2, 1.5.99.8 | HMPREF0981_RS18085 or HMPREF0981_RS11490 | -